One subsystem of NP_bin_8_pep (JianfengLiu1/Biohydrogen_GEMs_iMeta), a genome-scale metabolic model of an organism or community that the file does not name: 12 reactions and 9 genes.
The model file names no subsystems; reactions are grouped by the subsystem or pathway that their identifiers have in BiGG, VMH, KEGG or MetaCyc, so a group may be only a fragment of its pathway.

1. 3-deoxy-D-arabino-heptulosonate 7-phosphate synthetase, EC 2.5.1.54
   D-Erythrose 4-phosphate + H2O + Phosphoenolpyruvate → 2-Dehydro-3-deoxy-D-arabino-heptonate 7-phosphate + Phosphate  (cytosol)
   Genes: NP_bin_8_GM001379
   Rhea 14717, 14718; KEGG R01826; MetaNetX MNXR97218

2. 3-dehydroquinate synthase, EC 4.2.3.4
   2-Dehydro-3-deoxy-D-arabino-heptonate 7-phosphate → 3-Dehydroquinate + Phosphate  (cytosol)
   Genes: NP_bin_8_GM001498
   Rhea 21968, 21969; KEGG R03083; MetaNetX MNXR97447

3. 3-dehydroquinate dehydratase, irreversible, EC 4.2.1.10
   3-Dehydroquinate → 3-Dehydroshikimate + H2O  (cytosol)
   Genes: NP_bin_8_GM001142
   Rhea 21096, 21097; KEGG R03084; MetaNetX MNXR97449

4. Shikimate dehydrogenase, EC 1.1.1.25, 1.1.1.282
   3-Dehydroshikimate + H+ + NADPH ⇌ NADP+ + Shikimate  (cytosol)
   Genes: NP_bin_8_GM001497
   Rhea 17737, 17738; KEGG R02413; MetaNetX MNXR104378

5. Phenylalanine transaminase, EC 2.6.1.1, 2.6.1.5, 2.6.1.57, 2.6.1.9
   2-Oxoglutarate + L-Phenylalanine ⇌ L-Glutamate + Phenylpyruvate  (cytosol)
   Genes: NP_bin_8_GM001166
   Rhea 25152, 25153; KEGG R00694; MetaNetX MNXR126234

6. Tyrosine transaminase, EC 2.6.1.1, 2.6.1.5, 2.6.1.57, 2.6.1.9
   2-Oxoglutarate + L-Tyrosine ⇌ 3-(4-Hydroxyphenyl)pyruvate + L-Glutamate  (cytosol)
   Genes: NP_bin_8_GM001166
   Rhea 15093, 15094; KEGG R00734; MetaNetX MNXR105000

7. 3-phosphoshikimate 1-carboxyvinyltransferase, EC 2.5.1.19
   Phosphoenolpyruvate + Shikimate 5-phosphate ⇌ 5-O-(1-Carboxyvinyl)-3-phosphoshikimate + Phosphate  (cytosol)
   Genes: NP_bin_8_GM000524
   Rhea 21256, 21257; KEGG R03460; MetaNetX MNXR103226

8. Chorismate synthase, EC 4.2.3.5
   5-O-(1-Carboxyvinyl)-3-phosphoshikimate → Chorismate + Phosphate  (cytosol)
   Rhea 21020, 21021; KEGG R01714; MetaNetX MNXR96709

9. Chorismate mutase, EC 5.4.99.5
   Chorismate → Prephenate  (cytosol)
   Genes: NP_bin_8_GM001379
   Rhea 13897, 13898; KEGG R01715; MetaNetX MNXR96708

10. Prephenate dehydrogenase, EC 1.3.1.12
   NAD+ + Prephenate → 3-(4-Hydroxyphenyl)pyruvate + CO2 + NADH  (cytosol)
   Rhea 13869, 13870; KEGG R01728; MetaNetX MNXR103121

11. Tryptophanase (L-tryptophan), EC 4.1.99.1
   H2O + L-Tryptophan ⇌ Indole + Ammonium + Pyruvate  (cytosol)
   Genes: NP_bin_8_GM000333 or NP_bin_8_GM000748
   Rhea 19553, 19554; KEGG R00673; MetaNetX MNXR104941

12. Tryptophan synthase (indole), EC 4.2.1.122, 4.2.1.20
   Indole + L-Serine → H2O + L-Tryptophan  (cytosol)
   Genes: NP_bin_8_GM000187
   Rhea 26434, 26435; KEGG R00674; MetaNetX MNXR104946

Subsystem: Tyrosine, Tryptophan, and Phenylalanine Metabolism